Pathway: Biosynthesis of amino acids - Chenopodium quinoa (quinoa)
KEGG pathway cqi01230
Organism: Chenopodium quinoa (quinoa) (Eukaryotes > Plants > Eudicots > Goosefoot family)
The steps and any description are KEGG's general ones. This genome's genes are matched to them by orthology.
Only part of this genome's gene assignments is listed here.
Class: Pathway map

This map presents a modular architecture of the biosynthesis pathways of twenty amino acids, which may be viewed as consisting of the core part and its extensions. The core part is the KEGG module for conversion of three-carbon compounds from glyceraldehyde-3P to pyruvate, together with the pathways around serine and glycine. This KEGG module is the most conserved one in the KEGG MODULE database and is found in almost all the completely sequenced genomes. The extensions are the pathways containing the reaction modules RM001, RM033, RM032, and RM002 for biosynthesis of branched-chain amino acids (left) and basic amino acids (bottom), and the pathways for biosynthesis of histidine and aromatic amino acids (top right). It is interesting to note that the so-called essential amino acids that cannot be synthesized in human and other organisms generally appear in these extensions. Furthermore, the bottom extension of basic amino acids appears to be most divergent containing multiple pathways for lysine biosynthesis and multiple gene sets for arginine biosynthesis.

## Valine/isoleucine biosynthesis, pyruvate => valine / 2-oxobutanoate => isoleucine (module M00019, complete in this genome)
Step 1: Pyruvate => (S)-2-Acetolactate. (S)-2-Acetolactate + CO2 <=> 2 Pyruvate (R00226, EC 2.2.1.6). Catalysed by acetolactate synthase I/III small subunit: 110736370.
Step 2: (S)-2-Acetolactate => 3-Hydroxy-3-methyl-2-oxobutanoic acid. Reaction R05071.
Step 3: 3-Hydroxy-3-methyl-2-oxobutanoic acid => (R)-2,3-Dihydroxy-3-methylbutanoate. Reaction R04440.
Step 4: (R)-2,3-Dihydroxy-3-methylbutanoate => 3-Methyl-2-oxobutanoic acid. (R)-2,3-Dihydroxy-3-methylbutanoate <=> 3-Methyl-2-oxobutanoic acid + H2O (R04441, EC 4.2.1.9). Catalysed by dihydroxy-acid dehydratase: 110702416.
Step 5: 3-Methyl-2-oxobutanoic acid <=> L-Valine. L-Valine + 2-Oxoglutarate <=> 3-Methyl-2-oxobutanoic acid + L-Glutamate (R01214, EC 2.6.1.42). Catalysed by branched-chain amino acid aminotransferase: 110686173, 110690904, 110690905, 110691105, 110692325, 110692373, 110692375, 110719991, 110722530, 110732056.
Step 6: New starting compound: 2-Oxobutanoate => (S)-2-Aceto-2-hydroxybutanoate. Pyruvate + 2-Oxobutanoate <=> (S)-2-Aceto-2-hydroxybutanoate + CO2 (R08648, EC 2.2.1.6). Catalysed by acetolactate synthase I/III small subunit: 110736370.
Step 7: (S)-2-Aceto-2-hydroxybutanoate => (R)-3-Hydroxy-3-methyl-2-oxopentanoate. Reaction R05069.
Step 8: (R)-3-Hydroxy-3-methyl-2-oxopentanoate => (R)-2,3-Dihydroxy-3-methylpentanoate. Reaction R05068.
Step 9: (R)-2,3-Dihydroxy-3-methylpentanoate => (S)-3-Methyl-2-oxopentanoic acid. (R)-2,3-Dihydroxy-3-methylpentanoate <=> (S)-3-Methyl-2-oxopentanoic acid + H2O (R05070, EC 4.2.1.9). Catalysed by dihydroxy-acid dehydratase: 110702416.
Step 10: (S)-3-Methyl-2-oxopentanoic acid <=> L-Isoleucine. L-Isoleucine + 2-Oxoglutarate <=> (S)-3-Methyl-2-oxopentanoic acid + L-Glutamate (R02199, EC 2.6.1.42). Catalysed by branched-chain amino acid aminotransferase: 110686173, 110690904, 110690905, 110691105, 110692325, 110692373, 110692375, 110719991, 110722530, 110732056.

## Glycolysis, core module involving three-carbon compounds (module M00002, complete in this genome)
Step 1: Glycerone phosphate <=> D-Glyceraldehyde 3-phosphate. D-Glyceraldehyde 3-phosphate <=> Glycerone phosphate (R01015, EC 5.3.1.1). Catalysed by triosephosphate isomerase (TIM): 110684055, 110688416, 110715298, 110718584, 110733287, 110739768.
Step 2: D-Glyceraldehyde 3-phosphate <=> 3-Phospho-D-glyceroyl phosphate. D-Glyceraldehyde 3-phosphate + Orthophosphate + NAD+ <=> 3-Phospho-D-glyceroyl phosphate + NADH + H+ (R01061, EC 1.2.1.12). Catalysed by glyceraldehyde 3-phosphate dehydrogenase (phosphorylating): 110697499, 110702866, 110710411, 110712417, 110722419.
Step 3: 3-Phospho-D-glyceroyl phosphate <=> 3-Phospho-D-glycerate. ATP + 3-Phospho-D-glycerate <=> ADP + 3-Phospho-D-glyceroyl phosphate (R01512, EC 2.7.2.3). Catalysed by phosphoglycerate kinase: 110685595, 110690292, 110713524, 110717206, 110722395, 110722396, 110728752.
Step 4: 3-Phospho-D-glycerate <=> 2-Phospho-D-glycerate. 2-Phospho-D-glycerate <=> 3-Phospho-D-glycerate (R01518, EC 5.4.2.11, 5.4.2.12). Catalysed by 2,3-bisphosphoglycerate-dependent phosphoglycerate mutase: 110706545; 2,3-bisphosphoglycerate-independent phosphoglycerate mutase: 110690759, 110731993; 2,3-bisphosphoglycerate-dependent phosphoglycerate mutase: 110682273, 110716855, 110717477, 110717731.
Step 5: 2-Phospho-D-glycerate <=> Phosphoenolpyruvate. 2-Phospho-D-glycerate <=> Phosphoenolpyruvate + H2O (R00658, EC 4.2.1.11). Catalysed by enolase 1/2/3: 110683393, 110688333, 110709242, 110726083, 110729395.
Step 6: Phosphoenolpyruvate => Pyruvate. ATP + Pyruvate <=> ADP + Phosphoenolpyruvate (R00200, EC 2.7.1.40). Catalysed by pyruvate kinase: 110696399.

## Pentose phosphate pathway, non-oxidative phase, fructose-6P => ribose-5P (module M00007, complete in this genome)
Step 1: D-Fructose 6-phosphate + D-Glyceraldehyde 3-phosphate <=> D-Erythrose 4-phosphate + D-Xylulose 5-phosphate (R01067, EC 2.2.1.1). Catalysed by transketolase: 110697188, 110714594, 110721444, 110738065.
Step 2: D-Erythrose 4-phosphate + D-Fructose 6-phosphate <=> Sedoheptulose 7-phosphate + D-Glyceraldehyde 3-phosphate. Sedoheptulose 7-phosphate + D-Glyceraldehyde 3-phosphate <=> D-Erythrose 4-phosphate + D-Fructose 6-phosphate (R08575, EC 2.2.1.2). Catalysed by transaldolase: 110690455, 110704612, 110711936, 110732741.
Step 3: Sedoheptulose 7-phosphate + D-Glyceraldehyde 3-phosphate <=> D-Ribose 5-phosphate + D-Xylulose 5-phosphate (R01641, EC 2.2.1.1). Catalysed by transketolase: 110697188, 110714594, 110721444, 110738065.
Step 4: D-Xylulose 5-phosphate <=> D-Ribulose 5-phosphate. D-Ribulose 5-phosphate <=> D-Xylulose 5-phosphate (R01529, EC 5.1.3.1). Catalysed by ribulose-phosphate 3-epimerase: 110700624, 110726421, 110734202, 110735068.
Step 5: D-Ribulose 5-phosphate <=> D-Ribose 5-phosphate. D-Ribose 5-phosphate <=> D-Ribulose 5-phosphate (R01056, EC 5.3.1.6). Catalysed by ribose 5-phosphate isomerase A: 110708405, 110708736, 110736796, 110737112.

## Citrate cycle, first carbon oxidation, oxaloacetate => 2-oxoglutarate (module M00010, complete in this genome)
Step 1: Oxaloacetate + Acetyl-CoA => Citrate. Citrate + CoA <=> Acetyl-CoA + H2O + Oxaloacetate (R00351, EC 2.3.3.1). Catalysed by citrate synthase: 110698677, 110699667, 110703266, 110717188, 110735417, 110736282.
Step 2: Citrate => Isocitrate. Citrate <=> cis-Aconitate + H2O (R01325, EC 4.2.1.3). Catalysed by aconitate hydratase: 110697002, 110735841, 110738477, 110738479. Then: Isocitrate <=> cis-Aconitate + H2O (R01900, EC 4.2.1.3). Catalysed by aconitate hydratase: 110697002, 110735841, 110738477, 110738479. Alternatively: Citrate <=> Isocitrate (R01324, EC 4.2.1.3). Catalysed by aconitate hydratase: 110697002, 110735841, 110738477, 110738479.
Step 3: Isocitrate => 2-Oxoglutarate. Isocitrate + NADP+ <=> Oxalosuccinate + NADPH + H+ (R01899, EC 1.1.1.42). Catalysed by isocitrate dehydrogenase: 110689308, 110709946, 110718165, 110724429, 110735157, 110738987. Then: Oxalosuccinate <=> 2-Oxoglutarate + CO2 (R00268, EC 1.1.1.42). Catalysed by isocitrate dehydrogenase: 110689308, 110709946, 110718165, 110724429, 110735157, 110738987. Alternatively: Isocitrate + NADP+ <=> 2-Oxoglutarate + CO2 + NADPH + H+ (R00267, EC 1.1.1.42). Catalysed by isocitrate dehydrogenase: 110689308, 110709946, 110718165, 110724429, 110735157, 110738987. Alternatively: Isocitrate + NAD+ <=> 2-Oxoglutarate + CO2 + NADH + H+ (R00709, EC 1.1.1.41). Catalysed by isocitrate dehydrogenase (NAD+): 110690841, 110697688, 110721213, 110724961, 110727239, 110738453, 110740099.

## Phenylalanine biosynthesis, chorismate => arogenate => phenylalanine (module M00910, complete in this genome)
Step 1: Chorismate <=> Prephenate (R01715, EC 5.4.99.5). Catalysed by chorismate mutase: 110689006.
Step 2: Prephenate => L-Arogenate. Oxaloacetate + L-Arogenate <=> L-Aspartate + Prephenate (R01731, EC 2.6.1.78). Catalysed by bifunctional aspartate aminotransferase and glutamate/aspartate-prephenate aminotransferase: 110701458, 110736023. Alternatively: L-Arogenate + 2-Oxoglutarate <=> Prephenate + L-Glutamate (R07276, EC 2.6.1.79). Catalysed by bifunctional aspartate aminotransferase and glutamate/aspartate-prephenate aminotransferase: 110701458, 110736023.
Step 3: L-Arogenate => L-Phenylalanine. L-Arogenate <=> L-Phenylalanine + H2O + CO2 (R00691, EC 4.2.1.51, 4.2.1.91). Catalysed by arogenate/prephenate dehydratase: 110699606.

## Serine biosynthesis, glycerate-3P => serine (module M00020, complete in this genome)
Step 1: 3-Phospho-D-glycerate <=> 3-Phosphonooxypyruvate. 3-Phospho-D-glycerate + NAD+ <=> 3-Phosphonooxypyruvate + NADH + H+ (R01513, EC 1.1.1.95). Catalysed by D-3-phosphoglycerate dehydrogenase / 2-oxoglutarate reductase: 110713319, 110716502.
Step 2: 3-Phosphonooxypyruvate <=> O-Phospho-L-serine. O-Phospho-L-serine + 2-Oxoglutarate <=> 3-Phosphonooxypyruvate + L-Glutamate (R04173, EC 2.6.1.52). Catalysed by phosphoserine aminotransferase: 110694771, 110724867.
Step 3: O-Phospho-L-serine => L-Serine. O-Phospho-L-serine + H2O <=> L-Serine + Orthophosphate (R00582, EC 3.1.3.3). Catalysed by phosphoserine phosphatase: 110700701, 110700705.

## Tryptophan biosynthesis, chorismate => tryptophan (module M00023, complete in this genome)
Step 1: Chorismate => Anthranilate. Chorismate + Ammonia <=> Anthranilate + Pyruvate + H2O (R00985, EC 4.1.3.27). Catalysed by anthranilate synthase component I: 110683436, 110688286. Alternatively: Chorismate + L-Glutamine <=> Anthranilate + Pyruvate + L-Glutamate (R00986, EC 4.1.3.27). Catalysed by anthranilate synthase component I: 110683436, 110688286.
Step 2: Anthranilate => N-(5-Phospho-D-ribosyl)anthranilate. Reaction R01073.
Step 3: N-(5-Phospho-D-ribosyl)anthranilate => 1-(2-Carboxyphenylamino)-1-deoxy-D-ribulose 5-phosphate. Reaction R03509.
Step 4: 1-(2-Carboxyphenylamino)-1-deoxy-D-ribulose 5-phosphate => Indoleglycerol phosphate. Reaction R03508.
Step 5: Indoleglycerol phosphate => L-Tryptophan. L-Serine + Indoleglycerol phosphate <=> L-Tryptophan + D-Glyceraldehyde 3-phosphate + H2O (R02722, EC 4.2.1.20). Catalysed by tryptophan synthase beta chain: 110731374; tryptophan synthase beta chain: 110724866.

## Ornithine biosynthesis, glutamate => ornithine (module M00028, complete in this genome)
Step 1: L-Glutamate => N-Acetyl-L-glutamate. Reaction R00259.
Step 2: N-Acetyl-L-glutamate => N-Acetyl-L-glutamate 5-phosphate. ATP + N-Acetyl-L-glutamate <=> ADP + N-Acetyl-L-glutamate 5-phosphate (R02649, EC 2.7.2.8). Catalysed by acetylglutamate kinase: 110685341, 110714571.
Step 3: N-Acetyl-L-glutamate 5-phosphate => N-Acetyl-L-glutamate 5-semialdehyde. Reaction R03443.
Step 4: N-Acetyl-L-glutamate 5-semialdehyde => N-Acetylornithine. N-Acetylornithine + 2-Oxoglutarate <=> N-Acetyl-L-glutamate 5-semialdehyde + L-Glutamate (R02283, EC 2.6.1.11). Catalysed by acetylornithine aminotransferase: 110698595, 110704955.
Step 5: N-Acetylornithine => L-Ornithine. N-Acetylornithine + H2O <=> Acetate + L-Ornithine (R00669, EC 3.5.1.14, 3.5.1.16). Catalysed by acetylornithine deacetylase: 110730190; aminoacylase: 110725346.

## Cysteine biosynthesis, serine => cysteine (module M00021, complete in this genome)
Step 1: L-Serine => O-Acetyl-L-serine. L-Serine + Acetyl-CoA <=> O-Acetyl-L-serine + CoA (R00586, EC 2.3.1.30). Catalysed by serine O-acetyltransferase: 110694596, 110702951, 110705939, 110706962.
Step 2: O-Acetyl-L-serine + Hydrogen sulfide => L-Cysteine. O-Acetyl-L-serine + Hydrogen sulfide <=> L-Cysteine + Acetate (R00897, EC 2.5.1.47). Catalysed by cysteine synthase: 110718240, 110735495; L-3-cyanoalanine synthase/ cysteine synthase: 110714064.

## Phenylalanine biosynthesis, chorismate => phenylpyruvate => phenylalanine (module M00024, partly present)
Step 1: Chorismate => Prephenate. Reaction R01715 (110689006), as in step 1 of module M00910.
Step 2: Prephenate => Phenylpyruvate. Prephenate <=> Phenylpyruvate + H2O + CO2 (R01373, EC 4.2.1.51, 4.2.1.91). Catalysed by arogenate/prephenate dehydratase: 110699606.
Step 3: Phenylpyruvate => L-Phenylalanine. L-Phenylalanine + 2-Oxoglutarate <=> Phenylpyruvate + L-Glutamate (R00694, EC 2.6.1.1, 2.6.1.9). Catalysed by aspartate aminotransferase, chloroplastic: 110705751, 110733645; histidinol-phosphate aminotransferase: 110714170, 110725264; aspartate aminotransferase, cytoplasmic: 110691006, 110702107, 110705616, 110707768; aspartate aminotransferase, mitochondrial: 110699711, 110719128; bifunctional aspartate aminotransferase and glutamate/aspartate-prephenate aminotransferase: 110701458, 110736023.

## Urea cycle (module M00029, partly present)
Step 1: Ammonia => Carbamoyl phosphate. Reaction R00149.
Step 2: Carbamoyl phosphate + L-Ornithine => L-Citrulline. Reaction R01398.
Step 3: L-Citrulline + L-Aspartate => N-(L-Arginino)succinate. ATP + L-Citrulline + L-Aspartate <=> AMP + Diphosphate + N-(L-Arginino)succinate (R01954, EC 6.3.4.5). Catalysed by argininosuccinate synthase: 110703812.
Step 4: N-(L-Arginino)succinate => L-Arginine + Fumarate. N-(L-Arginino)succinate <=> Fumarate + L-Arginine (R01086, EC 4.3.2.1). Catalysed by argininosuccinate lyase: 110708408, 110737108.
Step 5: L-Arginine => L-Ornithine + Urea. L-Arginine + H2O <=> L-Ornithine + Urea (R00551, EC 3.5.3.1). Catalysed by arginase: 110721449.

## Further reactions
* LL-2,6-Diaminoheptanedioate <=> meso-2,6-Diaminoheptanedioate (R02735, EC 5.1.1.7). Catalysed by diaminopimelate epimerase: 110694480, 110716401.
* L-Homocysteine => L-Methionine. 5-Methyltetrahydropteroyltri-L-glutamate + L-Homocysteine <=> Tetrahydropteroyltri-L-glutamate + L-Methionine (R04405, EC 2.1.1.14). Catalysed by 5-methyltetrahydropteroyltriglutamate--homocysteine methyltransferase: 110688806.
* N-Acetyl-L-citrulline => L-Citrulline. N-Acetyl-L-citrulline + H2O <=> Acetate + L-Citrulline (R09107, EC 3.5.1.16). Catalysed by acetylornithine deacetylase: 110730190.
* 2,3,4,5-Tetrahydrodipicolinate => LL-2,6-Diaminoheptanedioate. LL-2,6-Diaminoheptanedioate + 2-Oxoglutarate <=> 2,3,4,5-Tetrahydrodipicolinate + L-Glutamate + H2O (R07613, EC 2.6.1.83). Catalysed by LL-diaminopimelate aminotransferase: 110682809, 110684846, 110696422, 110696485, 110704199, 110713340, 110732956, 110734213.
* 5-O-(1-Carboxyvinyl)-3-phosphoshikimate => Chorismate. 5-O-(1-Carboxyvinyl)-3-phosphoshikimate <=> Chorismate + Orthophosphate (R01714, EC 4.2.3.5). Catalysed by chorismate synthase: 110722423.
* L-Threonine => 2-Oxobutanoate. L-Threonine <=> 2-Oxobutanoate + Ammonia (R00996, EC 4.3.1.19). Catalysed by threonine dehydratase: 110709274.
* D-Fructose 6-phosphate <=> D-Fructose 1,6-bisphosphate. ATP + D-Fructose 6-phosphate <=> ADP + D-Fructose 1,6-bisphosphate (R00756, EC 2.7.1.11). Catalysed by 6-phosphofructokinase 1: 110690897, 110692319, 110692674, 110705518, 110706292, 110711464, 110713332, 110715485, 110723769, 110729895, 110730405, 110740237.
* D-Fructose 1,6-bisphosphate <=> D-Glyceraldehyde 3-phosphate. D-Fructose 1,6-bisphosphate <=> Glycerone phosphate + D-Glyceraldehyde 3-phosphate (R01068, EC 4.1.2.13). Catalysed by fructose-bisphosphate aldolase, class I: 110695777, 110701331, 110705177, 110707065, 110709420, 110711044, 110712767, 110712768, 110718872, 110729347, 110729370, 110736667.
* (R)-2-Methylmalate => 2-Methylmaleate. (R)-2-Methylmalate <=> 2-Methylmaleate + H2O (R03896, EC 4.2.1.35). Catalysed by 3-isopropylmalate/(R)-2-methylmalate dehydratase large subunit: 110694082, 110737871; 3-isopropylmalate/(R)-2-methylmalate dehydratase small subunit: 110722818, 110732818.
* 2-Methylmaleate => D-erythro-3-Methylmalate. 2-Methylmaleate + H2O <=> D-erythro-3-Methylmalate (R03898, EC 4.2.1.35). Catalysed by 3-isopropylmalate/(R)-2-methylmalate dehydratase large subunit: 110694082, 110737871; 3-isopropylmalate/(R)-2-methylmalate dehydratase small subunit: 110722818, 110732818.
* 3-(4-Hydroxyphenyl)pyruvate => L-Tyrosine. L-Tyrosine + 2-Oxoglutarate <=> 3-(4-Hydroxyphenyl)pyruvate + L-Glutamate (R00734, EC 2.6.1.1, 2.6.1.9). Catalysed by aspartate aminotransferase, chloroplastic: 110705751, 110733645; histidinol-phosphate aminotransferase: 110714170, 110725264; aspartate aminotransferase, cytoplasmic: 110691006, 110702107, 110705616, 110707768; aspartate aminotransferase, mitochondrial: 110699711, 110719128; bifunctional aspartate aminotransferase and glutamate/aspartate-prephenate aminotransferase: 110701458, 110736023.
* D-Ribose 5-phosphate => 5-Phospho-alpha-D-ribose 1-diphosphate. ATP + D-Ribose 5-phosphate <=> AMP + 5-Phospho-alpha-D-ribose 1-diphosphate (R01049, EC 2.7.6.1). Catalysed by ribose-phosphate pyrophosphokinase: 110720443, 110721603, 110730105, 110730226, 110732493.
* 5-Phospho-alpha-D-ribose 1-diphosphate => 1-(5-Phospho-D-ribosyl)-ATP. 1-(5-Phospho-D-ribosyl)-ATP + Diphosphate <=> ATP + 5-Phospho-alpha-D-ribose 1-diphosphate (R01071, EC 2.4.2.17). Catalysed by ATP phosphoribosyltransferase: 110694463, 110706869.
* 5-(5-Phospho-D-ribosylaminoformimino)-1-(5-phosphoribosyl)-imidazole-4-carboxamide <=> N-(5'-Phospho-D-1'-ribulosylformimino)-5-amino-1-(5''-phospho-D-ribosyl)-4-imidazolecarboxamide (R04640, EC 5.3.1.16). Catalysed by phosphoribosylformimino-5-aminoimidazole carboxamide ribotide isomerase: 110700053.
* D-erythro-1-(Imidazol-4-yl)glycerol 3-phosphate => 3-(Imidazol-4-yl)-2-oxopropyl phosphate. D-erythro-1-(Imidazol-4-yl)glycerol 3-phosphate <=> 3-(Imidazol-4-yl)-2-oxopropyl phosphate + H2O (R03457, EC 4.2.1.19). Catalysed by imidazoleglycerol-phosphate dehydratase: 110713323.
* 3-(Imidazol-4-yl)-2-oxopropyl phosphate => L-Histidinol phosphate. L-Histidinol phosphate + 2-Oxoglutarate <=> 3-(Imidazol-4-yl)-2-oxopropyl phosphate + L-Glutamate (R03243, EC 2.6.1.9). Catalysed by histidinol-phosphate aminotransferase: 110714170, 110725264.
* alpha-Isopropylmalate => (2R,3S)-3-Isopropylmalate. (2R,3S)-3-Isopropylmalate <=> alpha-Isopropylmalate (R10170, EC 4.2.1.33). Catalysed by 3-isopropylmalate/(R)-2-methylmalate dehydratase large subunit: 110694082, 110737871; 3-isopropylmalate/(R)-2-methylmalate dehydratase small subunit: 110722818, 110732818.
* L-Aspartate <=> Oxaloacetate. L-Aspartate + 2-Oxoglutarate <=> Oxaloacetate + L-Glutamate (R00355, EC 2.6.1.1). Catalysed by aspartate aminotransferase, chloroplastic: 110705751, 110733645; aspartate aminotransferase, cytoplasmic: 110691006, 110702107, 110705616, 110707768; aspartate aminotransferase, mitochondrial: 110699711, 110719128.
* L-Aspartate => L-Asparagine. ATP + L-Aspartate + L-Glutamine + H2O <=> AMP + Diphosphate + L-Asparagine + L-Glutamate (R00578, EC 6.3.5.4). Catalysed by asparagine synthase (glutamine-hydrolysing): 110682208, 110683293, 110717369.
* L-Glutamate => L-Glutamine. ATP + L-Glutamate + Ammonia <=> ADP + Orthophosphate + L-Glutamine (R00253, EC 6.3.1.2). Catalysed by glutamine synthetase: 110692005, 110694878, 110696010, 110702073, 110722428, 110731977.
* L-Threonine <=> Glycine. L-Threonine <=> Glycine + Acetaldehyde (R00751, EC 4.1.2.48). Catalysed by threonine aldolase: 110704567.
* Glycine <=> L-Serine. 5,10-Methylenetetrahydrofolate + Glycine + H2O <=> Tetrahydrofolate + L-Serine (R00945, EC 2.1.2.1). Catalysed by glycine hydroxymethyltransferase: 110694498, 110705473, 110706418, 110709837, 110711741, 110712734, 110713544, 110714912, 110715370, 110724681.
* L-Serine => Pyruvate. L-Serine <=> Pyruvate + Ammonia (R00220, EC 4.3.1.19). Catalysed by threonine dehydratase: 110709274.
* 2-Oxoglutarate <=> L-Glutamate. L-Alanine + 2-Oxoglutarate <=> Pyruvate + L-Glutamate (R00258, EC 2.6.1.2). Catalysed by alanine transaminase: 110688024, 110726705, 110726706; glutamate--glyoxylate aminotransferase: 110709241, 110712582.
* O-Phospho-L-serine => L-Cysteine. O-Phospho-L-serine + Hydrogen sulfide <=> L-Cysteine + Orthophosphate (R07274, EC 2.5.1.47). Catalysed by cysteine synthase: 110718240, 110735495.
* L-Histidinol => L-Histidine. L-Histidinol + 2 NAD+ + H2O <=> L-Histidine + 2 NADH + 2 H+ (R01158, EC 1.1.1.23). Catalysed by histidinol dehydrogenase: 110695974, 110736158.
* L-Leucine <=> 4-Methyl-2-oxopentanoate. L-Leucine + 2-Oxoglutarate <=> 4-Methyl-2-oxopentanoate + L-Glutamate (R01090, EC 2.6.1.42). Catalysed by branched-chain amino acid aminotransferase: 110686173, 110690904, 110690905, 110691105, 110692325, 110692373, 110692375, 110719991, 110722530, 110732056.

## Other genes on the map
* 110696098: glutamate synthase 1 [NADH], chloroplastic-like isoform X1 [K00264; EC 1.4.1.14]
* 110728845: glutamate synthase 1 [NADH], chloroplastic-like isoform X1 [K00264; EC 1.4.1.14]

## Modules complete in this genome
* Lysine biosynthesis, DAP aminotransferase pathway, aspartate => lysine (M00527)
* Valine/isoleucine biosynthesis, pyruvate => valine / 2-oxobutanoate => isoleucine (M00019)
* Serine biosynthesis, glycerate-3P => serine (M00020)
* Cysteine biosynthesis, serine => cysteine (M00021)
* Shikimate pathway, phosphoenolpyruvate + erythrose-4P => chorismate (M00022)
* Tryptophan biosynthesis, chorismate => tryptophan (M00023)
* Histidine biosynthesis, PRPP => histidine (M00026)
* Ornithine biosynthesis, glutamate => ornithine (M00028)
* Citrate cycle, first carbon oxidation, oxaloacetate => 2-oxoglutarate (M00010)
* Glycolysis, core module involving three-carbon compounds (M00002)
* PRPP biosynthesis, ribose-5P => PRPP (M00005)
* Pentose phosphate pathway, non-oxidative phase, fructose-6P => ribose-5P (M00007)
* Isoleucine biosynthesis, threonine => 2-oxobutanoate => isoleucine (M00570)
* Leucine biosynthesis, 2-oxoisovalerate => 2-oxoisocaproate (M00432)
* Phenylalanine biosynthesis, chorismate => arogenate => phenylalanine (M00910)
